One subsystem of MegaModel for ASV00001 from 2 GCFs (ModelSEED/ProjectNotebooks), a genome-scale metabolic model of an organism or community that the file does not name: 13 reactions and 16 genes.
The model file names no subsystems; reactions are grouped by the subsystem or pathway that their identifiers have in BiGG, VMH, KEGG or MetaCyc, so a group may be only a fragment of its pathway.

reaction | equation | compartment | EC | gene rule | PMID
alkaline phosphatase (Dihydroneopterin) | 7,8-dihydroneopterin 3-triphosphate(4-) + 3 Water → Dihydroneopterin + 2 proton + 3 hydrogenphosphate | cytosol | 3.1.3.1 | ADH70_RS15450 or ADH70_RS13285 | -
Meso-diaminopimelate D-dehydrogenase | meso-2,6-Diaminoheptanedioate + Water + Nicotinamide adenine dinucleotide phosphate ⇌ L-2-Amino-6-oxopimelate + proton + Nicotinamide adenine dinucleotide phosphate - reduced + Ammonium | cytosol | 1.4.1.16 | ADH70_RS11575 | -
dihydrofolate reductase | 7,8-Dihydrofolate + Nicotinamide adenine dinucleotide phosphate ⇌ Folate + Nicotinamide adenine dinucleotide phosphate - reduced | cytosol | 1.5.1.3 | ADH70_RS13325 or ADH70_RS22575 | -
Formiminotetrahydrofolate Cyclodeaminase (Ec 4.3.1.4) | 5-Formiminotetrahydrofolate + 2 proton ⇌ 5,10-Methenyltetrahydrofolate + Ammonium | cytosol | 3.2.1.18 | ADH70_RS03870 or ADH70_RS08770 | -
Methenyltetrahydrofolate Cyclohydrolase | Water + 5,10-Methenyltetrahydrofolate ⇌ 10-Formyltetrahydrofolate + proton | cytosol | 3.5.4.9 | ADH70_RS21770 or (ADH70_RS03875 and ADH70_RS03875) | -
Folylpolyglutamate Synthetase (10Fthf) | 10-Formyltetrahydrofolate + ATP + 4 L-glutamate → 10-formyltetrahydrofolate-[Glu](5) + ADP + 3 Water + proton + hydrogenphosphate | cytosol | 6.3.2.17 | (ADH70_RS14435 or ADH70_RS13295) and (ADH70_RS13295 or ADH70_RS14435) | -
Methylenetetrahydrofolate Dehydrogenase (NADP) | 5,10-Methylenetetrahydrofolate + Nicotinamide adenine dinucleotide phosphate ⇌ 5,10-Methenyltetrahydrofolate + Nicotinamide adenine dinucleotide phosphate - reduced | cytosol | 1.5.1.5 | ADH70_RS03875 and ADH70_RS03875 | -
Glutamate formiminotransferase (EC 2.1.2.5) @ Glutamate formyltransferase | 5-Formiminotetrahydrofolate + L-glutamate ⇌ N-Formimidoyl-L-glutamate + proton + 5,6,7,8-Tetrahydrofolate | cytosol | 2.1.2.5 | ADH70_RS08775 | -
TetrahydrofolateL-glutamate gamma-ligase (ADP-forming) | ATP + L-glutamate + 5,6,7,8-Tetrahydrofolate → Tetrahydrofolyl-[Glu](2) + ADP + proton + hydrogenphosphate | cytosol | 6.3.2.17 | (ADH70_RS14435 or ADH70_RS13295) and (ADH70_RS13295 or ADH70_RS14435) | -
Formate-Tetrahydrofolate Ligase | ATP + Formate + 5,6,7,8-Tetrahydrofolate → 10-Formyltetrahydrofolate + ADP + hydrogenphosphate | cytosol | 6.3.2.17 | ADH70_RS21770 | -
2-amino-4-hydroxy-6-hydroxymethyldihydropteridine diphosphokinase | 2-Amino-4-hydroxy-6-hydroxymethyl-7,8-dihydropteridine + ATP → 2-Amino-4-hydroxy-6-hydroxymethyl-7,8-dihydropteridine diphosphate + AMP + proton | cytosol | 2.7.6.3 | ADH70_RS13275 | -
dihydropteroate synthase | 2-Amino-4-hydroxy-6-hydroxymethyl-7,8-dihydropteridine diphosphate + 4-Aminobenzoate → Dihydropteroate + Diphosphate | cytosol | 2.5.1.15 | ADH70_RS13280 | -
methylenetetrahydrofolate reductase NADPH2 | 5-Methyltetrahydrofolate + Nicotinamide adenine dinucleotide phosphate ⇌ 2 proton + 5,10-Methylenetetrahydrofolate + Nicotinamide adenine dinucleotide phosphate - reduced | cytosol | 1.5.1.20 | ADH70_RS03815 or ADH70_RS04800 | -

Subsystem: Folate Metabolism